filtered-Reactions.tbl (DriesClose/Validation-PaRMMoSaHN), a genome-scale metabolic model of an organism or community that the file does not name: subsystems with one or two reactions (part 1 of 3)

glycolate and glyoxylate degradation I
1. glyoxylate carboxy-lyase (dimerizing; tartronate-semialdehyde-forming) (rxn00010_c0), EC 4.1.1.47
   H+ + 2 Glyoxalate → CO2 + Tartronate semialdehyde  (cytosol)
   Genes: KMAKEL_08775 or KMAKEL_13665 or KMAKEL_18095
2. ATP:(R)-glycerate 2-phosphotransferase (rxn08647_c0), EC 2.7.1.31
   ATP + Glycerate → H+ + ADP + 2-Phospho-D-glycerate  (cytosol)
   Genes: KMAKEL_10725

pyruvate decarboxylation to acetyl CoA
1. pyruvate:thiamin diphosphate acetaldehydetransferase (decarboxylating) (rxn00011_c0), EC 2.2.1.6, 4.1.3.18
   Pyruvate + H+ + TPP → CO2 + 2-Hydroxyethyl-ThPP  (cytosol)
   Genes: KMAKEL_08775 or KMAKEL_13665 or KMAKEL_18095

pyruvate fermentation to acetoin III
1. pyruvate:thiamin diphosphate acetaldehydetransferase (decarboxylating) (rxn00011_c0), EC 2.2.1.6, 4.1.3.18
   Pyruvate + H+ + TPP → CO2 + 2-Hydroxyethyl-ThPP  (cytosol)
   Genes: KMAKEL_08775 or KMAKEL_13665 or KMAKEL_18095

pyruvate fermentation to acetate VIII
1. pyruvate:thiamin diphosphate acetaldehydetransferase (decarboxylating) (rxn00011_c0), EC 2.2.1.6, 4.1.3.18
   Pyruvate + H+ + TPP → CO2 + 2-Hydroxyethyl-ThPP  (cytosol)
   Genes: KMAKEL_08775 or KMAKEL_13665 or KMAKEL_18095

acetaldehyde biosynthesis II
1. pyruvate:thiamin diphosphate acetaldehydetransferase (decarboxylating) (rxn00011_c0), EC 2.2.1.6, 4.1.3.18
   Pyruvate + H+ + TPP → CO2 + 2-Hydroxyethyl-ThPP  (cytosol)
   Genes: KMAKEL_08775 or KMAKEL_13665 or KMAKEL_18095

alkylnitronates degradation
1. 2-Nitropropane:oxygen 2-oxidoreductase (rxn00019_c0), EC 1.13.12.16, 1.13.11.32
   O2 + 2 2-Nitropropane → 2 H+ + 2 Nitrite + 2 Acetone  (cytosol)
   Genes: KMAKEL_15255

dipyrromethane cofactor biosynthesis
1. porphobilinogen:(4-[2-carboxyethyl]-3-[carboxymethyl]pyrrol-2-yl)methyltransferase (hydrolysing) (rxn00060_c0), EC 2.5.1.61, 4.3.1.8
   H2O + 4 Porphobilinogen → 4 NH3 + Hydroxymethylbilane  (cytosol)
   Genes: KMAKEL_00625

oleandomycin activation/inactivation
1. ATP phosphohydrolase (protein-secreting) (rxn00062_c0), EC 7.1.2.2, 3.6.3.14
   H2O + ATP → H+ + ADP + Phosphate  (cytosol)
   Genes: ((KMAKEL_06600 or KMAKEL_11590) and (KMAKEL_06610 or KMAKEL_09005 or KMAKEL_11580)) or KMAKEL_01480 or KMAKEL_03635 or KMAKEL_10610 or KMAKEL_11385 or KMAKEL_12490 or KMAKEL_14280 or KMAKEL_17835 or KMAKEL_17950 or KMAKEL_19670 or KMAKEL_21460
2. xenobiotic-transporting ATPase (rxn05641_c0), EC 7.6.2.2, 3.6.3.44
   H2O [cytosol] + ATP [cytosol] + Puromycin [cytosol] → H+ [cytosol] + ADP [cytosol] + Phosphate [cytosol] + Puromycin [extracellular space]
   Genes: KMAKEL_03635 or KMAKEL_10605 or KMAKEL_10610 or KMAKEL_14275 or KMAKEL_14280 or KMAKEL_17835 or KMAKEL_19670

NA-F0F1ATPSYN
1. ATP phosphohydrolase (protein-secreting) (rxn00062_c0), EC 7.1.2.2, 3.6.3.14
   H2O + ATP → H+ + ADP + Phosphate  (cytosol)
   Genes: ((KMAKEL_06600 or KMAKEL_11590) and (KMAKEL_06610 or KMAKEL_09005 or KMAKEL_11580)) or KMAKEL_01480 or KMAKEL_03635 or KMAKEL_10610 or KMAKEL_11385 or KMAKEL_12490 or KMAKEL_14280 or KMAKEL_17835 or KMAKEL_17950 or KMAKEL_19670 or KMAKEL_21460
2. Na+ F1FO ATP synthase (rxn90055_c0), EC 7.2.2.1, 3.6.3.15
   H+ [cytosol] + ADP [cytosol] + Phosphate [cytosol] + 4 Na+ [extracellular space] → H2O [cytosol] + ATP [cytosol] + 4 Na+ [cytosol]
   Genes: (KMAKEL_06600 or KMAKEL_11590) and (KMAKEL_06610 or KMAKEL_11580)

PWY2B4Q-9
1. ATP phosphohydrolase (protein-secreting) (rxn00062_c0), EC 7.1.2.2, 3.6.3.14
   H2O + ATP → H+ + ADP + Phosphate  (cytosol)
   Genes: ((KMAKEL_06600 or KMAKEL_11590) and (KMAKEL_06610 or KMAKEL_09005 or KMAKEL_11580)) or KMAKEL_01480 or KMAKEL_03635 or KMAKEL_10610 or KMAKEL_11385 or KMAKEL_12490 or KMAKEL_14280 or KMAKEL_17835 or KMAKEL_17950 or KMAKEL_19670 or KMAKEL_21460

PWY-8421
1. ATP phosphohydrolase (protein-secreting) (rxn00062_c0), EC 7.1.2.2, 3.6.3.14
   H2O + ATP → H+ + ADP + Phosphate  (cytosol)
   Genes: ((KMAKEL_06600 or KMAKEL_11590) and (KMAKEL_06610 or KMAKEL_09005 or KMAKEL_11580)) or KMAKEL_01480 or KMAKEL_03635 or KMAKEL_10610 or KMAKEL_11385 or KMAKEL_12490 or KMAKEL_14280 or KMAKEL_17835 or KMAKEL_17950 or KMAKEL_19670 or KMAKEL_21460

PWY-8422
1. ATP phosphohydrolase (protein-secreting) (rxn00062_c0), EC 7.1.2.2, 3.6.3.14
   H2O + ATP → H+ + ADP + Phosphate  (cytosol)
   Genes: ((KMAKEL_06600 or KMAKEL_11590) and (KMAKEL_06610 or KMAKEL_09005 or KMAKEL_11580)) or KMAKEL_01480 or KMAKEL_03635 or KMAKEL_10610 or KMAKEL_11385 or KMAKEL_12490 or KMAKEL_14280 or KMAKEL_17835 or KMAKEL_17950 or KMAKEL_19670 or KMAKEL_21460

PWY-8423
1. ATP phosphohydrolase (protein-secreting) (rxn00062_c0), EC 7.1.2.2, 3.6.3.14
   H2O + ATP → H+ + ADP + Phosphate  (cytosol)
   Genes: ((KMAKEL_06600 or KMAKEL_11590) and (KMAKEL_06610 or KMAKEL_09005 or KMAKEL_11580)) or KMAKEL_01480 or KMAKEL_03635 or KMAKEL_10610 or KMAKEL_11385 or KMAKEL_12490 or KMAKEL_14280 or KMAKEL_17835 or KMAKEL_17950 or KMAKEL_19670 or KMAKEL_21460

arsenate detoxification I
1. ATP phosphohydrolase (protein-secreting) (rxn00062_c0), EC 7.1.2.2, 3.6.3.14
   H2O + ATP → H+ + ADP + Phosphate  (cytosol)
   Genes: ((KMAKEL_06600 or KMAKEL_11590) and (KMAKEL_06610 or KMAKEL_09005 or KMAKEL_11580)) or KMAKEL_01480 or KMAKEL_03635 or KMAKEL_10610 or KMAKEL_11385 or KMAKEL_12490 or KMAKEL_14280 or KMAKEL_17835 or KMAKEL_17950 or KMAKEL_19670 or KMAKEL_21460
2. phosphate-transporting ATPase (rxn05145_c0), EC 3.6.3.27, 3.A.1.7.-, 7.3.2.1
   H2O [cytosol] + ATP [cytosol] + Phosphate [extracellular space] → H+ [cytosol] + ADP [cytosol] + 2 Phosphate [cytosol]
   Genes: KMAKEL_05075 or KMAKEL_11385 or KMAKEL_15705 or KMAKEL_18150

PI-ABC-TRANS
1. ATP phosphohydrolase (protein-secreting) (rxn00062_c0), EC 7.1.2.2, 3.6.3.14
   H2O + ATP → H+ + ADP + Phosphate  (cytosol)
   Genes: ((KMAKEL_06600 or KMAKEL_11590) and (KMAKEL_06610 or KMAKEL_09005 or KMAKEL_11580)) or KMAKEL_01480 or KMAKEL_03635 or KMAKEL_10610 or KMAKEL_11385 or KMAKEL_12490 or KMAKEL_14280 or KMAKEL_17835 or KMAKEL_17950 or KMAKEL_19670 or KMAKEL_21460
2. phosphate-transporting ATPase (rxn05145_c0), EC 3.6.3.27, 3.A.1.7.-, 7.3.2.1
   H2O [cytosol] + ATP [cytosol] + Phosphate [extracellular space] → H+ [cytosol] + ADP [cytosol] + 2 Phosphate [cytosol]
   Genes: KMAKEL_05075 or KMAKEL_11385 or KMAKEL_15705 or KMAKEL_18150

L-glutamate biosynthesis IV
1. L-glutamate:NAD+ oxidoreductase (transaminating) (rxn00069_c0), EC 1.4.1.14
   NAD + 2 L-Glutamate ⇌ H+ + NADH + 2-Oxoglutarate + L-Glutamine  (cytosol)
   Genes: (KMAKEL_01165 or KMAKEL_16200) and KMAKEL_01170

NAD salvage pathway III (to nicotinamide riboside)
1. NAD+ phosphohydrolase (rxn00076_c0), EC 3.6.1.23, 3.6.1.9, 3.6.1.19
   H2O + NAD → 2 H+ + AMP + Nicotinamide ribonucleotide  (cytosol)
   Genes: KMAKEL_02115 or KMAKEL_02120
2. Deamino-NAD+ nucleotidohydrolase (rxn02154_c0), EC 3.6.1.23, 3.6.1.9, 3.6.1.19
   H2O + Deamido-NAD → 2 H+ + AMP + Nicotinate ribonucleotide  (cytosol)
   Genes: KMAKEL_02115 or KMAKEL_02120

L-glutamine degradation II
1. L-Glutamate:NADP+ oxidoreductase (transaminating) (rxn00085_c0), EC 1.4.1.13, 2.6.1.53
   H+ + 2-Oxoglutarate + L-Glutamine + NADPH → 2 L-Glutamate + NADP  (cytosol)
   Genes: (KMAKEL_01165 or KMAKEL_16200) and KMAKEL_01170

polyphosphate metabolism
1. polyphosphate kinase (rxn00104_c0), EC 2.7.4.1
   ATP + PPi ⇌ ADP + Triphosphate  (cytosol)
   Genes: KMAKEL_01605 or KMAKEL_03235
2. polyphosphate kinase (rxn09176_c0), EC 2.7.4.1
   ATP + Phosphate → ADP + PPi  (cytosol)
   Genes: KMAKEL_01605 or KMAKEL_03235

guadinomine B biosynthesis
1. Carbon-dioxide:ammonia ligase (ADP-forming,carbamate-phosphorylating) (rxn00113_c0), EC 6.3.4.16, 2.7.2.5
   CO2 + H2O + NH3 + 2 ATP → 3 H+ + 2 ADP + Phosphate + Carbamoylphosphate  (cytosol)
   Genes: KMAKEL_05115 or KMAKEL_11735 or KMAKEL_12710

flavin biosynthesis IV (mammalian)
1. ATP:riboflavin 5'-phosphotransferase (rxn00392_c0), EC 2.7.1.26
   Riboflavin + ATP → H+ + ADP + FMN  (cytosol)
   Genes: KMAKEL_01545
2. ATP:FMN adenylyltransferase (rxn00122_c0), EC 2.7.7.2
   ATP + FMN ⇌ PPi + FAD  (cytosol)
   Genes: KMAKEL_01545

ethylene biosynthesis I (plants)
1. ATP:L-methionine S-adenosyltransferase (rxn00126_c0), EC 2.5.1.6, 2.4.2.13
   H2O + ATP + L-Methionine → H+ + Phosphate + PPi + S-Adenosyl-L-methionine  (cytosol)
   Genes: KMAKEL_04180 or KMAKEL_07945 or KMAKEL_16490
2. ATP:L-selenomethione S-adenosyltransferase (rxn03264_c0), EC 2.5.1.6, 2.4.2.13
   H2O + ATP + Selenomethionine → H+ + Phosphate + PPi + Se-Adenosylselenomethionine  (cytosol)
   Genes: KMAKEL_04180 or KMAKEL_07945 or KMAKEL_16490

L-methionine degradation I (to L-homocysteine)
1. ATP:L-methionine S-adenosyltransferase (rxn00126_c0), EC 2.5.1.6, 2.4.2.13
   H2O + ATP + L-Methionine → H+ + Phosphate + PPi + S-Adenosyl-L-methionine  (cytosol)
   Genes: KMAKEL_04180 or KMAKEL_07945 or KMAKEL_16490
2. ATP:L-selenomethione S-adenosyltransferase (rxn03264_c0), EC 2.5.1.6, 2.4.2.13
   H2O + ATP + Selenomethionine → H+ + Phosphate + PPi + Se-Adenosylselenomethionine  (cytosol)
   Genes: KMAKEL_04180 or KMAKEL_07945 or KMAKEL_16490

S-adenosyl-L-methionine cycle II
1. ATP:L-methionine S-adenosyltransferase (rxn00126_c0), EC 2.5.1.6, 2.4.2.13
   H2O + ATP + L-Methionine → H+ + Phosphate + PPi + S-Adenosyl-L-methionine  (cytosol)
   Genes: KMAKEL_04180 or KMAKEL_07945 or KMAKEL_16490
2. ATP:L-selenomethione S-adenosyltransferase (rxn03264_c0), EC 2.5.1.6, 2.4.2.13
   H2O + ATP + Selenomethionine → H+ + Phosphate + PPi + Se-Adenosylselenomethionine  (cytosol)
   Genes: KMAKEL_04180 or KMAKEL_07945 or KMAKEL_16490

2'-deoxymugineic acid phytosiderophore biosynthesis
1. ATP:L-methionine S-adenosyltransferase (rxn00126_c0), EC 2.5.1.6, 2.4.2.13
   H2O + ATP + L-Methionine → H+ + Phosphate + PPi + S-Adenosyl-L-methionine  (cytosol)
   Genes: KMAKEL_04180 or KMAKEL_07945 or KMAKEL_16490
2. ATP:L-selenomethione S-adenosyltransferase (rxn03264_c0), EC 2.5.1.6, 2.4.2.13
   H2O + ATP + Selenomethionine → H+ + Phosphate + PPi + Se-Adenosylselenomethionine  (cytosol)
   Genes: KMAKEL_04180 or KMAKEL_07945 or KMAKEL_16490

S-adenosyl-L-methionine salvage I
1. ATP:L-methionine S-adenosyltransferase (rxn00126_c0), EC 2.5.1.6, 2.4.2.13
   H2O + ATP + L-Methionine → H+ + Phosphate + PPi + S-Adenosyl-L-methionine  (cytosol)
   Genes: KMAKEL_04180 or KMAKEL_07945 or KMAKEL_16490
2. ATP:L-selenomethione S-adenosyltransferase (rxn03264_c0), EC 2.5.1.6, 2.4.2.13
   H2O + ATP + Selenomethionine → H+ + Phosphate + PPi + Se-Adenosylselenomethionine  (cytosol)
   Genes: KMAKEL_04180 or KMAKEL_07945 or KMAKEL_16490

S-adenosyl-L-methionine biosynthesis
1. ATP:L-methionine S-adenosyltransferase (rxn00126_c0), EC 2.5.1.6, 2.4.2.13
   H2O + ATP + L-Methionine → H+ + Phosphate + PPi + S-Adenosyl-L-methionine  (cytosol)
   Genes: KMAKEL_04180 or KMAKEL_07945 or KMAKEL_16490
2. ATP:L-selenomethione S-adenosyltransferase (rxn03264_c0), EC 2.5.1.6, 2.4.2.13
   H2O + ATP + Selenomethionine → H+ + Phosphate + PPi + Se-Adenosylselenomethionine  (cytosol)
   Genes: KMAKEL_04180 or KMAKEL_07945 or KMAKEL_16490

PWY-6151-GS
1. ATP:L-methionine S-adenosyltransferase (rxn00126_c0), EC 2.5.1.6, 2.4.2.13
   H2O + ATP + L-Methionine → H+ + Phosphate + PPi + S-Adenosyl-L-methionine  (cytosol)
   Genes: KMAKEL_04180 or KMAKEL_07945 or KMAKEL_16490
2. ATP:L-selenomethione S-adenosyltransferase (rxn03264_c0), EC 2.5.1.6, 2.4.2.13
   H2O + ATP + Selenomethionine → H+ + Phosphate + PPi + Se-Adenosylselenomethionine  (cytosol)
   Genes: KMAKEL_04180 or KMAKEL_07945 or KMAKEL_16490

acetyl-CoA biosynthesis II (NADP-dependent pyruvate dehydrogenase)
1. pyruvate:NADP+ 2-oxidoreductase (CoA-acetylating) (rxn00155_c0), EC 1.2.1.51
   Pyruvate + NADP + CoA → CO2 + NADPH + Acetyl-CoA  (cytosol)
   Genes: KMAKEL_18850

reductive monocarboxylic acid cycle
1. Acetyl-CoA:formate C-acetyltransferase (rxn00157_c0), EC 2.3.1.54
   Pyruvate + CoA → Acetyl-CoA + Formate  (cytosol)
   Genes: KMAKEL_19000
2. propanoyl-CoA:formate C-propanoyltransferase (rxn04794_c0), EC 2.3.1.54
   CoA + 2-Oxobutyrate → Formate + Propionyl-CoA  (cytosol)
   Genes: KMAKEL_19000

L-carnitine degradation III
1. (S)-malate:NAD+ oxidoreductase (decarboxylating) (rxn00159_c0), EC 1.1.1.38
   NAD + L-Malate → CO2 + Pyruvate + NADH  (cytosol)
   Genes: KMAKEL_03275
2. oxaloacetate carboxy-lyase (pyruvate-forming) (rxn00162_c0), EC 1.1.1.38
   H+ + Oxaloacetate → CO2 + Pyruvate  (cytosol)
   Genes: KMAKEL_21530 or KMAKEL_03275

L-malate degradation II
1. (S)-malate:NAD+ oxidoreductase (decarboxylating) (rxn00159_c0), EC 1.1.1.38
   NAD + L-Malate → CO2 + Pyruvate + NADH  (cytosol)
   Genes: KMAKEL_03275
2. oxaloacetate carboxy-lyase (pyruvate-forming) (rxn00162_c0), EC 1.1.1.38
   H+ + Oxaloacetate → CO2 + Pyruvate  (cytosol)
   Genes: KMAKEL_21530 or KMAKEL_03275

hypoglycin biosynthesis
1. L-serine ammonia-lyase (rxn00165_c0), EC 4.3.1.17, 4.2.1.13
   L-Serine → Pyruvate + NH3  (cytosol)
   Genes: KMAKEL_13710 and KMAKEL_13715
2. L-threonine ammonia-lyase (2-oxobutanoate-forming) (rxn00737_c0), EC 4.3.1.19, 4.2.1.16
   L-Threonine → NH3 + 2-Oxobutyrate  (cytosol)
   Genes: KMAKEL_00405

2-aminoethylphosphonate degradation I
1. acetaldehyde:NAD+ oxidoreductase (CoA-acetylating) (rxn00171_c0), EC 1.2.1.10
   NAD + CoA + Acetaldehyde ⇌ H+ + NADH + Acetyl-CoA  (cytosol)
   Genes: KMAKEL_11665
2. butanal:NAD+ oxidoreductase (CoA-acylating) (rxn00869_c0), EC 1.2.1.57
   NAD + CoA + Butanal ⇌ H+ + NADH + Butyryl-CoA  (cytosol)
   Genes: KMAKEL_11665

2-hydroxypenta-2,4-dienoate degradation
1. acetaldehyde:NAD+ oxidoreductase (CoA-acetylating) (rxn00171_c0), EC 1.2.1.10
   NAD + CoA + Acetaldehyde ⇌ H+ + NADH + Acetyl-CoA  (cytosol)
   Genes: KMAKEL_11665
2. butanal:NAD+ oxidoreductase (CoA-acylating) (rxn00869_c0), EC 1.2.1.57
   NAD + CoA + Butanal ⇌ H+ + NADH + Butyryl-CoA  (cytosol)
   Genes: KMAKEL_11665

L-threonine degradation IV
1. acetaldehyde:NAD+ oxidoreductase (CoA-acetylating) (rxn00171_c0), EC 1.2.1.10
   NAD + CoA + Acetaldehyde ⇌ H+ + NADH + Acetyl-CoA  (cytosol)
   Genes: KMAKEL_11665
2. butanal:NAD+ oxidoreductase (CoA-acylating) (rxn00869_c0), EC 1.2.1.57
   NAD + CoA + Butanal ⇌ H+ + NADH + Butyryl-CoA  (cytosol)
   Genes: KMAKEL_11665

triethylamine degradation
1. acetaldehyde:NAD+ oxidoreductase (CoA-acetylating) (rxn00171_c0), EC 1.2.1.10
   NAD + CoA + Acetaldehyde ⇌ H+ + NADH + Acetyl-CoA  (cytosol)
   Genes: KMAKEL_11665
2. butanal:NAD+ oxidoreductase (CoA-acylating) (rxn00869_c0), EC 1.2.1.57
   NAD + CoA + Butanal ⇌ H+ + NADH + Butyryl-CoA  (cytosol)
   Genes: KMAKEL_11665

2-deoxy-D-ribose degradation I
1. acetaldehyde:NAD+ oxidoreductase (CoA-acetylating) (rxn00171_c0), EC 1.2.1.10
   NAD + CoA + Acetaldehyde ⇌ H+ + NADH + Acetyl-CoA  (cytosol)
   Genes: KMAKEL_11665
2. butanal:NAD+ oxidoreductase (CoA-acylating) (rxn00869_c0), EC 1.2.1.57
   NAD + CoA + Butanal ⇌ H+ + NADH + Butyryl-CoA  (cytosol)
   Genes: KMAKEL_11665

sulfoacetaldehyde degradation IV
1. acetaldehyde:NAD+ oxidoreductase (CoA-acetylating) (rxn00171_c0), EC 1.2.1.10
   NAD + CoA + Acetaldehyde ⇌ H+ + NADH + Acetyl-CoA  (cytosol)
   Genes: KMAKEL_11665
2. butanal:NAD+ oxidoreductase (CoA-acylating) (rxn00869_c0), EC 1.2.1.57
   NAD + CoA + Butanal ⇌ H+ + NADH + Butyryl-CoA  (cytosol)
   Genes: KMAKEL_11665

methanogenesis from acetate
1. acetyl-CoA:phosphate acetyltransferase (rxn00173_c0), EC 2.3.1.8
   Phosphate + Acetyl-CoA ⇌ CoA + Acetylphosphate  (cytosol)
   Genes: KMAKEL_00480
2. ATP:acetate phosphotransferase (rxn00225_c0), EC 2.7.2.1
   ATP + Acetate ⇌ ADP + Acetylphosphate  (cytosol)
   Genes: KMAKEL_00475

L-lysine fermentation to acetate and butanoate
1. acetyl-CoA:phosphate acetyltransferase (rxn00173_c0), EC 2.3.1.8
   Phosphate + Acetyl-CoA ⇌ CoA + Acetylphosphate  (cytosol)
   Genes: KMAKEL_00480
2. ATP:acetate phosphotransferase (rxn00225_c0), EC 2.7.2.1
   ATP + Acetate ⇌ ADP + Acetylphosphate  (cytosol)
   Genes: KMAKEL_00475

acetate and ATP formation from acetyl-CoA I
1. acetyl-CoA:phosphate acetyltransferase (rxn00173_c0), EC 2.3.1.8
   Phosphate + Acetyl-CoA ⇌ CoA + Acetylphosphate  (cytosol)
   Genes: KMAKEL_00480
2. ATP:acetate phosphotransferase (rxn00225_c0), EC 2.7.2.1
   ATP + Acetate ⇌ ADP + Acetylphosphate  (cytosol)
   Genes: KMAKEL_00475

pyruvate fermentation to acetate II
1. acetyl-CoA:phosphate acetyltransferase (rxn00173_c0), EC 2.3.1.8
   Phosphate + Acetyl-CoA ⇌ CoA + Acetylphosphate  (cytosol)
   Genes: KMAKEL_00480
2. ATP:acetate phosphotransferase (rxn00225_c0), EC 2.7.2.1
   ATP + Acetate ⇌ ADP + Acetylphosphate  (cytosol)
   Genes: KMAKEL_00475

lactate fermentation to acetate, CO2 and hydrogen (Desulfovibrionales)
1. acetyl-CoA:phosphate acetyltransferase (rxn00173_c0), EC 2.3.1.8
   Phosphate + Acetyl-CoA ⇌ CoA + Acetylphosphate  (cytosol)
   Genes: KMAKEL_00480
2. ATP:acetate phosphotransferase (rxn00225_c0), EC 2.7.2.1
   ATP + Acetate ⇌ ADP + Acetylphosphate  (cytosol)
   Genes: KMAKEL_00475

sulfoacetaldehyde degradation I
1. acetyl-CoA:phosphate acetyltransferase (rxn00173_c0), EC 2.3.1.8
   Phosphate + Acetyl-CoA ⇌ CoA + Acetylphosphate  (cytosol)
   Genes: KMAKEL_00480
2. acetyl-phosphate:sulfite S-acetyltransferase (acyl-phosphate hydrolysing, 2-oxoethyl-forming) (rxn03923_c0), EC 2.3.3.15, 4.4.1.12
   Phosphate + Sulfoacetaldehyde → Acetylphosphate + Sulfite  (cytosol)
   Genes: KMAKEL_08775 or KMAKEL_13665 or KMAKEL_18095

sulfolactate degradation II
1. acetyl-CoA:phosphate acetyltransferase (rxn00173_c0), EC 2.3.1.8
   Phosphate + Acetyl-CoA ⇌ CoA + Acetylphosphate  (cytosol)
   Genes: KMAKEL_00480
2. acetyl-phosphate:sulfite S-acetyltransferase (acyl-phosphate hydrolysing, 2-oxoethyl-forming) (rxn03923_c0), EC 2.3.3.15, 4.4.1.12
   Phosphate + Sulfoacetaldehyde → Acetylphosphate + Sulfite  (cytosol)
   Genes: KMAKEL_08775 or KMAKEL_13665 or KMAKEL_18095

L-alanine degradation II (to D-lactate)
1. L-Glutamate:NAD+ oxidoreductase (deaminating) (rxn00182_c0), EC 1.4.1.2
   H2O + NAD + L-Glutamate ⇌ H+ + NH3 + NADH + 2-Oxoglutarate  (cytosol)
   Genes: KMAKEL_18005

L-glutamate degradation I
1. L-Glutamate:NAD+ oxidoreductase (deaminating) (rxn00182_c0), EC 1.4.1.2
   H2O + NAD + L-Glutamate ⇌ H+ + NH3 + NADH + 2-Oxoglutarate  (cytosol)
   Genes: KMAKEL_18005

L-glutamate biosynthesis II
1. L-Glutamate:NAD+ oxidoreductase (deaminating) (rxn00182_c0), EC 1.4.1.2
   H2O + NAD + L-Glutamate ⇌ H+ + NH3 + NADH + 2-Oxoglutarate  (cytosol)
   Genes: KMAKEL_18005
2. L-Glutamate:NADP+ oxidoreductase (deaminating) (rxn00184_c0), EC 1.4.1.4
   H2O + L-Glutamate + NADP ⇌ H+ + NH3 + 2-Oxoglutarate + NADPH  (cytosol)
   Genes: (KMAKEL_01165 or KMAKEL_16200) and KMAKEL_01170

L-glutamate degradation X
1. L-Glutamate:NAD+ oxidoreductase (deaminating) (rxn00182_c0), EC 1.4.1.2
   H2O + NAD + L-Glutamate ⇌ H+ + NH3 + NADH + 2-Oxoglutarate  (cytosol)
   Genes: KMAKEL_18005
2. L-Glutamate:NADP+ oxidoreductase (deaminating) (rxn00184_c0), EC 1.4.1.4
   H2O + L-Glutamate + NADP ⇌ H+ + NH3 + 2-Oxoglutarate + NADPH  (cytosol)
   Genes: (KMAKEL_01165 or KMAKEL_16200) and KMAKEL_01170

ethene biosynthesis IV (engineered)
1. L-Glutamate:NAD+ oxidoreductase (deaminating) (rxn00182_c0), EC 1.4.1.2
   H2O + NAD + L-Glutamate ⇌ H+ + NH3 + NADH + 2-Oxoglutarate  (cytosol)
   Genes: KMAKEL_18005

L-glutamate biosynthesis III
1. L-Glutamate:NADP+ oxidoreductase (deaminating) (rxn00184_c0), EC 1.4.1.4
   H2O + L-Glutamate + NADP ⇌ H+ + NH3 + 2-Oxoglutarate + NADPH  (cytosol)
   Genes: (KMAKEL_01165 or KMAKEL_16200) and KMAKEL_01170

5-oxo-L-proline metabolism
1. 5-oxo-L-proline amidohydrolase (ATP-hydrolysing) (rxn00186_c0), EC 3.5.2.9
   2 H2O + ATP + 5-Oxoproline → H+ + ADP + Phosphate + L-Glutamate  (cytosol)
   Genes: KMAKEL_01425

ammonia assimilation cycle III
1. L-Glutamine amidohydrolase (rxn00189_c0), EC 3.5.1.38, 3.5.1.2
   H2O + L-Glutamine → NH3 + L-Glutamate  (cytosol)
   Genes: KMAKEL_18050
2. D-Glutamine amidohydrolase (rxn01153_c0), EC 3.5.1.38, 3.5.1.2
   H2O + D-Glutamine → NH3 + D-Glutamate  (cytosol)
   Genes: KMAKEL_18050

L-glutamine degradation I
1. L-Glutamine amidohydrolase (rxn00189_c0), EC 3.5.1.38, 3.5.1.2
   H2O + L-Glutamine → NH3 + L-Glutamate  (cytosol)
   Genes: KMAKEL_18050
2. D-Glutamine amidohydrolase (rxn01153_c0), EC 3.5.1.38, 3.5.1.2
   H2O + D-Glutamine → NH3 + D-Glutamate  (cytosol)
   Genes: KMAKEL_18050

L-glutamate biosynthesis I
1. L-Glutamine amidohydrolase (rxn00189_c0), EC 3.5.1.38, 3.5.1.2
   H2O + L-Glutamine → NH3 + L-Glutamate  (cytosol)
   Genes: KMAKEL_18050
2. D-Glutamine amidohydrolase (rxn01153_c0), EC 3.5.1.38, 3.5.1.2
   H2O + D-Glutamine → NH3 + D-Glutamate  (cytosol)
   Genes: KMAKEL_18050

trans-4-hydroxy-L-proline degradation II
1. 2,5-dioxopentanoate:NADP+ 5-oxidoreductase (rxn00196_c0), EC 1.2.1.3, 1.1.1.70
   H2O + NADP + 2,5-Dioxopentanoate ⇌ 2 H+ + 2-Oxoglutarate + NADPH  (cytosol)
   Genes: KMAKEL_18435 or KMAKEL_18440

D-galacturonate degradation II
1. 2,5-dioxopentanoate:NADP+ 5-oxidoreductase (rxn00196_c0), EC 1.2.1.3, 1.1.1.70
   H2O + NADP + 2,5-Dioxopentanoate ⇌ 2 H+ + 2-Oxoglutarate + NADPH  (cytosol)
   Genes: KMAKEL_18435 or KMAKEL_18440

D-galactarate degradation II
1. 2,5-dioxopentanoate:NADP+ 5-oxidoreductase (rxn00196_c0), EC 1.2.1.3, 1.1.1.70
   H2O + NADP + 2,5-Dioxopentanoate ⇌ 2 H+ + 2-Oxoglutarate + NADPH  (cytosol)
   Genes: KMAKEL_18435 or KMAKEL_18440

D-glucarate degradation II
1. 2,5-dioxopentanoate:NADP+ 5-oxidoreductase (rxn00196_c0), EC 1.2.1.3, 1.1.1.70
   H2O + NADP + 2,5-Dioxopentanoate ⇌ 2 H+ + 2-Oxoglutarate + NADPH  (cytosol)
   Genes: KMAKEL_18435 or KMAKEL_18440

D-glucuronate degradation II
1. 2,5-dioxopentanoate:NADP+ 5-oxidoreductase (rxn00196_c0), EC 1.2.1.3, 1.1.1.70
   H2O + NADP + 2,5-Dioxopentanoate ⇌ 2 H+ + 2-Oxoglutarate + NADPH  (cytosol)
   Genes: KMAKEL_18435 or KMAKEL_18440

L-arabinose degradation III
1. 2,5-dioxopentanoate:NADP+ 5-oxidoreductase (rxn00196_c0), EC 1.2.1.3, 1.1.1.70
   H2O + NADP + 2,5-Dioxopentanoate ⇌ 2 H+ + 2-Oxoglutarate + NADPH  (cytosol)
   Genes: KMAKEL_18435 or KMAKEL_18440
2. L-Arabinonate hydro-lyase (rxn01828_c0), EC 4.2.1.25
   L-Arabinonate → H2O + 2-Dehydro-3-deoxy-L-pentonate  (cytosol)
   Genes: KMAKEL_18090

D-xylose degradation III
1. 2,5-dioxopentanoate:NADP+ 5-oxidoreductase (rxn00196_c0), EC 1.2.1.3, 1.1.1.70
   H2O + NADP + 2,5-Dioxopentanoate ⇌ 2 H+ + 2-Oxoglutarate + NADPH  (cytosol)
   Genes: KMAKEL_18435 or KMAKEL_18440
2. D-Xylonate hydro-lyase (rxn01753_c0), EC 4.2.1.82
   D-Xylonate → H2O + 2-Dehydro-3-deoxy-D-xylonate  (cytosol)
   Genes: KMAKEL_18090

D-xylose degradation V
1. 2,5-dioxopentanoate:NADP+ 5-oxidoreductase (rxn00196_c0), EC 1.2.1.3, 1.1.1.70
   H2O + NADP + 2,5-Dioxopentanoate ⇌ 2 H+ + 2-Oxoglutarate + NADPH  (cytosol)
   Genes: KMAKEL_18435 or KMAKEL_18440
2. D-Xylonate hydro-lyase (rxn01753_c0), EC 4.2.1.82
   D-Xylonate → H2O + 2-Dehydro-3-deoxy-D-xylonate  (cytosol)
   Genes: KMAKEL_18090

D-arabinose degradation III
1. 2,5-dioxopentanoate:NADP+ 5-oxidoreductase (rxn00196_c0), EC 1.2.1.3, 1.1.1.70
   H2O + NADP + 2,5-Dioxopentanoate ⇌ 2 H+ + 2-Oxoglutarate + NADPH  (cytosol)
   Genes: KMAKEL_18435 or KMAKEL_18440

L-lyxonate degradation
1. 2,5-dioxopentanoate:NADP+ 5-oxidoreductase (rxn00196_c0), EC 1.2.1.3, 1.1.1.70
   H2O + NADP + 2,5-Dioxopentanoate ⇌ 2 H+ + 2-Oxoglutarate + NADPH  (cytosol)
   Genes: KMAKEL_18435 or KMAKEL_18440

oxalate degradation IV
1. oxalate:oxygen oxidoreductase (rxn00204_c0), EC 1.2.3.4
   2 H+ + O2 + Oxalate → 2 CO2 + H2O2  (cytosol)
   Genes: KMAKEL_06600 or KMAKEL_11590

purine nucleobases degradation I (anaerobic)
1. ATP:acetate phosphotransferase (rxn00225_c0), EC 2.7.2.1
   ATP + Acetate ⇌ ADP + Acetylphosphate  (cytosol)
   Genes: KMAKEL_00475
2. Guanine aminohydrolase (rxn01225_c0), EC 3.5.4.3
   H+ + H2O + Guanine → NH3 + XAN  (cytosol)
   Genes: KMAKEL_05615

glycine degradation (Stickland reaction)
1. ATP:acetate phosphotransferase (rxn00225_c0), EC 2.7.2.1
   ATP + Acetate ⇌ ADP + Acetylphosphate  (cytosol)
   Genes: KMAKEL_00475

L-alanine degradation I
1. alanine racemase (rxn00283_c0), EC 5.1.1.10, 5.1.1.1
   L-Alanine ⇌ D-Alanine  (cytosol)
   Genes: KMAKEL_16170

ansatrienin biosynthesis
1. alanine racemase (rxn00283_c0), EC 5.1.1.10, 5.1.1.1
   L-Alanine ⇌ D-Alanine  (cytosol)
   Genes: KMAKEL_16170

PWY-8072
1. alanine racemase (rxn00283_c0), EC 5.1.1.10, 5.1.1.1
   L-Alanine ⇌ D-Alanine  (cytosol)
   Genes: KMAKEL_16170

UDP-N-acetyl-D-galactosamine biosynthesis I
1. UDP-N-acetyl-D-glucosamine 4-epimerase (rxn00295_c0), EC 5.1.3.7
   UDP-N-acetylglucosamine ⇌ UDP-N-acetyl-D-galactosamine  (cytosol)
   Genes: KMAKEL_04515

teichuronic acid biosynthesis (B. subtilis 168)
1. UDP-N-acetyl-D-glucosamine 4-epimerase (rxn00295_c0), EC 5.1.3.7
   UDP-N-acetylglucosamine ⇌ UDP-N-acetyl-D-galactosamine  (cytosol)
   Genes: KMAKEL_04515

6-hydroxymethyl-dihydropterin diphosphate biosynthesis III (Chlamydia)
1. GTP 7,8-8,9-dihydrolase (diphosphate-forming) (rxn00300_c0), EC 3.5.4.25
   3 H2O + GTP → 3 H+ + PPi + Formate + 2,5-Diamino-6-(5'-phosphoribosylamino)-4-pyrimidineone  (cytosol)
   Genes: KMAKEL_15900

aminopropylcadaverine biosynthesis
1. L-lysine carboxy-lyase (cadaverine-forming) (rxn00322_c0), EC 4.1.1.18
   H+ + L-Lysine → CO2 + Cadaverine  (cytosol)

PWY0-1601
1. L-lysine carboxy-lyase (cadaverine-forming) (rxn00322_c0), EC 4.1.1.18
   H+ + L-Lysine → CO2 + Cadaverine  (cytosol)

lupanine biosynthesis
1. L-lysine carboxy-lyase (cadaverine-forming) (rxn00322_c0), EC 4.1.1.18
   H+ + L-Lysine → CO2 + Cadaverine  (cytosol)

desferrioxamine E biosynthesis
1. L-lysine carboxy-lyase (cadaverine-forming) (rxn00322_c0), EC 4.1.1.18
   H+ + L-Lysine → CO2 + Cadaverine  (cytosol)

desferrioxamine B biosynthesis
1. L-lysine carboxy-lyase (cadaverine-forming) (rxn00322_c0), EC 4.1.1.18
   H+ + L-Lysine → CO2 + Cadaverine  (cytosol)

bisucaberin biosynthesis
1. L-lysine carboxy-lyase (cadaverine-forming) (rxn00322_c0), EC 4.1.1.18
   H+ + L-Lysine → CO2 + Cadaverine  (cytosol)

ectoine biosynthesis
1. ATP:L-aspartate 4-phosphotransferase (rxn00337_c0), EC 2.7.2.4
   ATP + L-Aspartate ⇌ ADP + 4-Phospho-L-aspartate  (cytosol)
   Genes: KMAKEL_11755
2. L-Aspartate-4-semialdehyde:NADP+ oxidoreductase (phosphorylating) (rxn01643_c0), EC 1.2.1.11
   Phosphate + NADP + L-Aspartate4-semialdehyde ⇌ H+ + NADPH + 4-Phospho-L-aspartate  (cytosol)
   Genes: KMAKEL_01320

3-dehydroquinate biosynthesis II (archaea)
1. ATP:L-aspartate 4-phosphotransferase (rxn00337_c0), EC 2.7.2.4
   ATP + L-Aspartate ⇌ ADP + 4-Phospho-L-aspartate  (cytosol)
   Genes: KMAKEL_11755
2. L-Aspartate-4-semialdehyde:NADP+ oxidoreductase (phosphorylating) (rxn01643_c0), EC 1.2.1.11
   Phosphate + NADP + L-Aspartate4-semialdehyde ⇌ H+ + NADPH + 4-Phospho-L-aspartate  (cytosol)
   Genes: KMAKEL_01320

spermidine biosynthesis II
1. ATP:L-aspartate 4-phosphotransferase (rxn00337_c0), EC 2.7.2.4
   ATP + L-Aspartate ⇌ ADP + 4-Phospho-L-aspartate  (cytosol)
   Genes: KMAKEL_11755
2. L-Aspartate-4-semialdehyde:NADP+ oxidoreductase (phosphorylating) (rxn01643_c0), EC 1.2.1.11
   Phosphate + NADP + L-Aspartate4-semialdehyde ⇌ H+ + NADPH + 4-Phospho-L-aspartate  (cytosol)
   Genes: KMAKEL_01320

norspermidine biosynthesis
1. ATP:L-aspartate 4-phosphotransferase (rxn00337_c0), EC 2.7.2.4
   ATP + L-Aspartate ⇌ ADP + 4-Phospho-L-aspartate  (cytosol)
   Genes: KMAKEL_11755
2. L-Aspartate-4-semialdehyde:NADP+ oxidoreductase (phosphorylating) (rxn01643_c0), EC 1.2.1.11
   Phosphate + NADP + L-Aspartate4-semialdehyde ⇌ H+ + NADPH + 4-Phospho-L-aspartate  (cytosol)
   Genes: KMAKEL_01320

grixazone biosynthesis
1. ATP:L-aspartate 4-phosphotransferase (rxn00337_c0), EC 2.7.2.4
   ATP + L-Aspartate ⇌ ADP + 4-Phospho-L-aspartate  (cytosol)
   Genes: KMAKEL_11755
2. L-Aspartate-4-semialdehyde:NADP+ oxidoreductase (phosphorylating) (rxn01643_c0), EC 1.2.1.11
   Phosphate + NADP + L-Aspartate4-semialdehyde ⇌ H+ + NADPH + 4-Phospho-L-aspartate  (cytosol)
   Genes: KMAKEL_01320

L-methionine biosynthesis IV
1. ATP:L-aspartate 4-phosphotransferase (rxn00337_c0), EC 2.7.2.4
   ATP + L-Aspartate ⇌ ADP + 4-Phospho-L-aspartate  (cytosol)
   Genes: KMAKEL_11755
2. L-Aspartate-4-semialdehyde:NADP+ oxidoreductase (phosphorylating) (rxn01643_c0), EC 1.2.1.11
   Phosphate + NADP + L-Aspartate4-semialdehyde ⇌ H+ + NADPH + 4-Phospho-L-aspartate  (cytosol)
   Genes: KMAKEL_01320

platensimycin biosynthesis
1. ATP:L-aspartate 4-phosphotransferase (rxn00337_c0), EC 2.7.2.4
   ATP + L-Aspartate ⇌ ADP + 4-Phospho-L-aspartate  (cytosol)
   Genes: KMAKEL_11755
2. L-Aspartate-4-semialdehyde:NADP+ oxidoreductase (phosphorylating) (rxn01643_c0), EC 1.2.1.11
   Phosphate + NADP + L-Aspartate4-semialdehyde ⇌ H+ + NADPH + 4-Phospho-L-aspartate  (cytosol)
   Genes: KMAKEL_01320

cremeomycin biosynthesis
1. ATP:L-aspartate 4-phosphotransferase (rxn00337_c0), EC 2.7.2.4
   ATP + L-Aspartate ⇌ ADP + 4-Phospho-L-aspartate  (cytosol)
   Genes: KMAKEL_11755
2. L-Aspartate-4-semialdehyde:NADP+ oxidoreductase (phosphorylating) (rxn01643_c0), EC 1.2.1.11
   Phosphate + NADP + L-Aspartate4-semialdehyde ⇌ H+ + NADPH + 4-Phospho-L-aspartate  (cytosol)
   Genes: KMAKEL_01320

PWY-6559-2
1. ATP:L-aspartate 4-phosphotransferase (rxn00337_c0), EC 2.7.2.4
   ATP + L-Aspartate ⇌ ADP + 4-Phospho-L-aspartate  (cytosol)
   Genes: KMAKEL_11755
2. L-Aspartate-4-semialdehyde:NADP+ oxidoreductase (phosphorylating) (rxn01643_c0), EC 1.2.1.11
   Phosphate + NADP + L-Aspartate4-semialdehyde ⇌ H+ + NADPH + 4-Phospho-L-aspartate  (cytosol)
   Genes: KMAKEL_01320

L-asparagine biosynthesis I
1. L-Aspartate:ammonia ligase (AMP-forming) (rxn00340_c0), EC 6.3.1.1
   NH3 + ATP + L-Aspartate → 2 H+ + AMP + PPi + L-Asparagine  (cytosol)
   Genes: KMAKEL_12500 or KMAKEL_12515 or KMAKEL_12740
2. L-aspartate:L-glutamine amido-ligase (AMP-forming) (rxn00416_c0), EC 6.3.5.4
   H2O + ATP + L-Glutamine + L-Aspartate → 2 H+ + L-Glutamate + AMP + PPi + L-Asparagine  (cytosol)
   Genes: KMAKEL_12500 or KMAKEL_12515

L-asparagine biosynthesis II
1. L-Aspartate:ammonia ligase (AMP-forming) (rxn00340_c0), EC 6.3.1.1
   NH3 + ATP + L-Aspartate → 2 H+ + AMP + PPi + L-Asparagine  (cytosol)
   Genes: KMAKEL_12500 or KMAKEL_12515 or KMAKEL_12740

L-aspartate degradation II (aerobic)
1. L-Aspartate ammonia-lyase (rxn00347_c0), EC 4.3.1.1
   L-Aspartate → NH3 + Fumarate  (cytosol)
   Genes: KMAKEL_05965

L-aspartate degradation III (anaerobic)
1. L-Aspartate ammonia-lyase (rxn00347_c0), EC 4.3.1.1
   L-Aspartate → NH3 + Fumarate  (cytosol)
   Genes: KMAKEL_05965

PWY-8419
1. L-Aspartate ammonia-lyase (rxn00347_c0), EC 4.3.1.1
   L-Aspartate → NH3 + Fumarate  (cytosol)
   Genes: KMAKEL_05965

5,6-dimethylbenzimidazole biosynthesis I (aerobic)
1. ATP:riboflavin 5'-phosphotransferase (rxn00392_c0), EC 2.7.1.26
   Riboflavin + ATP → H+ + ADP + FMN  (cytosol)
   Genes: KMAKEL_01545

roseoflavin biosynthesis
1. ATP:riboflavin 5'-phosphotransferase (rxn00392_c0), EC 2.7.1.26
   Riboflavin + ATP → H+ + ADP + FMN  (cytosol)
   Genes: KMAKEL_01545

L-arginine degradation X (arginine monooxygenase pathway)
1. L-Arginine:oxygen 2-oxidoreductase (decarboxylating) (rxn00401_c0), EC 1.13.12.1
   O2 + L-Arginine → CO2 + H2O + 4-Guanidinobutanamide  (cytosol)
   Genes: KMAKEL_05950

L-arginine degradation IV (arginine decarboxylase/agmatine deiminase pathway)
1. L-arginine carboxy-lyase (agmatine-forming) (rxn00405_c0), EC 4.1.1.19
   H+ + L-Arginine → CO2 + Agmatine  (cytosol)
   Genes: KMAKEL_05950 or KMAKEL_07930

putrescine biosynthesis II
1. L-arginine carboxy-lyase (agmatine-forming) (rxn00405_c0), EC 4.1.1.19
   H+ + L-Arginine → CO2 + Agmatine  (cytosol)
   Genes: KMAKEL_05950 or KMAKEL_07930

arginine dependent acid resistance
1. L-arginine carboxy-lyase (agmatine-forming) (rxn00405_c0), EC 4.1.1.19
   H+ + L-Arginine → CO2 + Agmatine  (cytosol)
   Genes: KMAKEL_05950 or KMAKEL_07930

L-arginine degradation III (arginine decarboxylase/agmatinase pathway)
1. L-arginine carboxy-lyase (agmatine-forming) (rxn00405_c0), EC 4.1.1.19
   H+ + L-Arginine → CO2 + Agmatine  (cytosol)
   Genes: KMAKEL_05950 or KMAKEL_07930

putrescine biosynthesis I
1. L-arginine carboxy-lyase (agmatine-forming) (rxn00405_c0), EC 4.1.1.19
   H+ + L-Arginine → CO2 + Agmatine  (cytosol)
   Genes: KMAKEL_05950 or KMAKEL_07930

spermidine biosynthesis III
1. L-arginine carboxy-lyase (agmatine-forming) (rxn00405_c0), EC 4.1.1.19
   H+ + L-Arginine → CO2 + Agmatine  (cytosol)
   Genes: KMAKEL_05950 or KMAKEL_07930

UTP and CTP dephosphorylation II
1. UTP:ammonia ligase(ADP-forming) (rxn00410_c0), EC 6.3.4.2
   NH3 + ATP + UTP → 2 H+ + ADP + Phosphate + CTP  (cytosol)
   Genes: KMAKEL_01175
2. UTP:L-glutamine amido-ligase (ADP-forming) (rxn00412_c0), EC 6.3.4.2
   H2O + ATP + L-Glutamine + UTP → 2 H+ + ADP + Phosphate + L-Glutamate + CTP  (cytosol)
   Genes: KMAKEL_01175

UTP and CTP dephosphorylation I
1. UTP:ammonia ligase(ADP-forming) (rxn00410_c0), EC 6.3.4.2
   NH3 + ATP + UTP → 2 H+ + ADP + Phosphate + CTP  (cytosol)
   Genes: KMAKEL_01175
2. UTP:L-glutamine amido-ligase (ADP-forming) (rxn00412_c0), EC 6.3.4.2
   H2O + ATP + L-Glutamine + UTP → 2 H+ + ADP + Phosphate + L-Glutamate + CTP  (cytosol)
   Genes: KMAKEL_01175